glycine betaine degradation III in an organism or community that the file does not name
Subsystem of MAGs_co_12129 (ParkinsonLab/ChickenGIT_modeling), a genome-scale metabolic model of an organism or community that the file does not name. It holds 3 reactions.

- L-Serine → NH3 + Pyruvate in the cytosol. L-serine ammonia-lyase (EC 4.3.1.17, 4.2.1.13), no gene assigned. KEGG R00220, R00223; MetaNetX MNXR104339.
- L-Serine ⇌ H2O + Dehydroalanine in the cytosol. L-Serine hydro-lyase (deaminating) (EC 4.3.1.17, 4.2.1.13), no gene assigned. KEGG R00590; MetaNetX MNXR104344.
- H2O + Dehydroalanine → NH3 + Pyruvate in the cytosol. 2-Aminoacrylate aminohydrolase (EC 4.3.1.17, 4.2.1.13), no gene assigned. KEGG R08698; MetaNetX MNXR94778.